Glyoxylate and dicarboxylate metabolism in Acinetobacter baumannii Naval 81
Subsystem of AGORA2 Acinetobacter baumannii Naval 81, a genome-scale metabolic model of Acinetobacter baumannii Naval 81, version 2.01. It holds 14 reactions and 16 genes.

1. formamidase (FORAMD), EC 3.5.1.49
   Formamide + H2O -> Formate + Ammonium  (cytosol)

2. Formate Dehydrogenase (FDH), EC 1.2.1.2
   Formate + NAD+ -> CO2 + NADH  (cytosol)
   Genes: ACINNAV81_RS14040 or ACINNAV81_RS14035
   Rhea 15988; KEGG R00519; MetaNetX MNXR99475

3. glu-L[c]:ferredoxin oxidoreductase (transaminating) (GLFRDO), EC 1.4.7.1
   Oxidized ferredoxin + 2 L-glutamate <-> 2-Oxoglutarate + Reduced ferredoxin + L-glutamine  (cytosol)
   Genes: 903898.3.3581_5.peg
   MetaNetX MNXR35431

4. Glyoxylate synthase, reversible (GLXS), EC 2.3.3.9
   CoA + H+ + L-malate <-> Acetyl-CoA + glyoxylate + H2O  (cytosol)
   Genes: 903898.3.3075_45.peg
   MetaNetX MNXR3388

5. Glyoxylate Oxidase (GLXO1)
   glyoxylate + H2O + NAD+ -> 2 H+ + NADH + oxalate(2-)  (cytosol)
   Genes: ACINNAV81_RS07115 or ACINNAV81_RS12995 or ACINNAV81_RS22720 or ACINNAV81_RS05800 or ACINNAV81_RS11015
   MetaNetX MNXR100304

6. Glycolate dehydrogenase (NAD) (GLYCLTDx), EC 1.1.1.26
   glyoxylate + H+ + NADH -> glycolate + NAD+  (cytosol)
   Genes: ACINNAV81_RS11710 and ACINNAV81_RS11710
   MetaNetX MNXR2759

7. Glycolate Dehydrogenase (NADP) (GLYCLTDy), EC 1.1.1.79
   glyoxylate + H+ + NADPH -> glycolate + NADP+  (cytosol)
   Genes: ACINNAV81_RS11710 and ACINNAV81_RS11710
   Rhea 10995; KEGG R00465; MetaNetX MNXR100332

8. hydroxypyruvate isomerase (HPYRI), EC 5.3.1.22
   3-hydroxypyruvate <-> 2-Hydroxy-3-oxopropanoate  (cytosol)
   Genes: ACINNAV81_RS21115
   MetaNetX MNXR3014

9. tartronate semialdehyde reductase irreversible (TRSAR)
   2-Hydroxy-3-oxopropanoate + H+ + NADH -> D-glycerate + NAD+  (cytosol)
   Genes: ACINNAV81_RS09560

10. (R,R)-tartrate carboxy-lyase (D-glycerate-forming) (TARCGLYL), EC 4.1.1.73
   H+ + L-tartrate <-> CO2 + D-glycerate  (cytosol)
   Genes: ACINNAV81_RS22190 and ACINNAV81_RS22190
   MetaNetX MNXR93735

11. tartronate semialdehyde reductase, NADP (TRSARry), EC 1.1.1.60
   2-Hydroxy-3-oxopropanoate + H+ + NADPH <-> D-glycerate + NADP+  (cytosol)
   Genes: ACINNAV81_RS09560
   MetaNetX MNXR6034

12. Phosphoglycolate Phosphatase (PGLYCP), EC 3.1.3.18
   2-phosphonatoglycolate(3-) + H2O -> glycolate + phosphate  (cytosol)
   Genes: ACINNAV81_RS22075 or ACINNAV81_RS19620 or ACINNAV81_RS17830
   MetaNetX MNXR4193

13. tartrate dehydrogenase (TARTRDH), EC 1.1.1.93
   NAD+ + L-tartrate <-> H+ + NADH + Oxaloglycolate  (cytosol)
   Genes: ACINNAV81_RS22190 and ACINNAV81_RS22190
   MetaNetX MNXR93883

14. meso-Tartaric acid:NAD+ oxidoreductase (TARTRDH2), EC 1.1.1.93
   NAD+ + meso-Tartrate <-> H+ + NADH + Oxaloglycolate  (cytosol)
   Genes: ACINNAV81_RS22190 and ACINNAV81_RS22190
   MetaNetX MNXR7120